Transport, periplasmatic in Escherichia coli KTE26 (part 1 of 6)
Subsystem of AGORA2 Escherichia coli KTE26, a genome-scale metabolic model of Escherichia coli KTE26, version 2.01. It holds 1155 reactions.

- 1,5-Diaminopentane [extracellular space] <-> 1,5-Diaminopentane [periplasm]. 1,5-Diaminopentane diffusion extracellular to periplasm, no gene assigned.
- 1,5-Diaminopentane [cytosol] + H+ [periplasm] + L-lysine [periplasm] <-> 1,5-Diaminopentane [periplasm] + H+ [cytosol] + L-lysine [cytosol]. Lysine/Cadaverine antiporter, periplasmatic, no gene assigned.
- H+ [periplasm] + L-lysine [periplasm] <-> H+ [cytosol] + L-lysine [cytosol]. L-lysine reversible transport via proton symport, periplasmatic, no gene assigned.
- H+ [periplasm] + L-lysine [cytosol] -> H+ [cytosol] + L-lysine [periplasm]. L-lysine transport out via proton antiport (cytoplasm to extracellular), periplasmatic, no gene assigned.
- L-lysine [extracellular space] <-> L-lysine [periplasm]. L-lysine diffusion extracellular to periplasm, no gene assigned.
- 1,5-Diaminopentane [cytosol] -> 1,5-Diaminopentane [periplasm]. 1,5-Diaminopentane (cadaverine) export, periplasmatic, no gene assigned.
- 1-hydroxy S-ibuprofen-glucuronide [extracellular space] <-> 1-hydroxy S-ibuprofen-glucuronide [periplasm]. 1-hydroxy S-ibuprofen-glucuronide diffusion extracellular to periplasm, no gene assigned.
- 1-hydroxy S-ibuprofen-glucuronide [periplasm] + H+ [periplasm] -> 1-hydroxy S-ibuprofen-glucuronide [cytosol] + H+ [cytosol]. Glucuronate transport in via proton symport (in),1-hydroxy S-ibuprofen-glucuronide, periplasmatic, no gene assigned.
- 1-hydroxy S-ibuprofen [cytosol] -> 1-hydroxy S-ibuprofen [periplasm]. beta-glucuronidase reaction product export,1-hydroxy S-ibuprofen, periplasmatic, no gene assigned.
- 1-hydroxy S-ibuprofen [extracellular space] <-> 1-hydroxy S-ibuprofen [periplasm]. 1-hydroxy S-ibuprofen diffusion extracellular to periplasm, no gene assigned.
- 1-OH-midazolam-glucuronide [extracellular space] <-> 1-OH-midazolam-glucuronide [periplasm]. 1-OH-midazolam-glucuronide diffusion extracellular to periplasm, no gene assigned.
- 1-OH-midazolam-glucuronide [periplasm] + H+ [periplasm] -> 1-OH-midazolam-glucuronide [cytosol] + H+ [cytosol]. Glucuronate transport in via proton symport 1-OH-midazolam-glucuronide, periplasmatic, no gene assigned.
- 1-OH-midazolam [cytosol] -> 1-OH-midazolam [periplasm]. beta-glucuronidase reaction product export 1-OH-midazolam, periplasmatic, no gene assigned.
- 1-OH-midazolam [extracellular space] <-> 1-OH-midazolam [periplasm]. 1-OH-midazolam diffusion extracellular to periplasm, no gene assigned.
- 2-Dehydro-3-deoxy-D-gluconate [extracellular space] <-> 2-Dehydro-3-deoxy-D-gluconate [periplasm]. 2-Dehydro-3-deoxy-D-gluconate diffusion extracellular to periplasm, no gene assigned.
- 2-Dehydro-3-deoxy-D-gluconate [periplasm] + H+ [periplasm] <-> 2-Dehydro-3-deoxy-D-gluconate [cytosol] + H+ [cytosol]. 2-dehydro-3-deoxy-D-gluconate transport via proton symport, reversible, periplasmatic, no gene assigned.
- 2-Demethylmenaquinone 8 [extracellular space] <-> 2-Demethylmenaquinone 8 [periplasm]. 2-Demethylmenaquinone 8 diffusion extracellular to periplasm, no gene assigned.
- 2-Demethylmenaquinone 8 [periplasm] + ATP [cytosol] + H2O [cytosol] -> 2-Demethylmenaquinone 8 [cytosol] + ADP [cytosol] + H+ [cytosol] + phosphate [cytosol]. 2-Demethylmenaquinone 8 uptake via ABC transporter, periplasmatic, no gene assigned.
- 2-hydroxy-atorvastatin-acyl-glucuronide [extracellular space] <-> 2-hydroxy-atorvastatin-acyl-glucuronide [periplasm]. 2-hydroxy-atorvastatin-acyl-glucuronide diffusion extracellular to periplasm, no gene assigned.
- 2-hydroxy-atorvastatin-acyl-glucuronide [periplasm] + H+ [periplasm] -> 2-hydroxy-atorvastatin-acyl-glucuronide [cytosol] + H+ [cytosol]. Glucuronate transport in via proton symport 2-hydroxy-atorvastatin-acyl-glucuronide, periplasmatic, no gene assigned.
- 2-hydroxy-atorvastatin-acid / ortho-hydroxy-atorvastatin acid [cytosol] -> 2-hydroxy-atorvastatin-acid / ortho-hydroxy-atorvastatin acid [periplasm]. beta-glucuronidase reaction product export 2-hydroxy-atorvastatin-acid / ortho-hydroxy-atorvastatin acid, periplasmatic, no gene assigned.
- 2-hydroxy-atorvastatin-acid / ortho-hydroxy-atorvastatin acid [extracellular space] <-> 2-hydroxy-atorvastatin-acid / ortho-hydroxy-atorvastatin acid [periplasm]. 2-hydroxy-atorvastatin-acid / ortho-hydroxy-atorvastatin acid diffusion extracellular to periplasm, no gene assigned.
- 2-hydroxy-atorvastatin-lactone-glucuronide [extracellular space] <-> 2-hydroxy-atorvastatin-lactone-glucuronide [periplasm]. 2-hydroxy-atorvastatin-lactone-glucuronide diffusion extracellular to periplasm, no gene assigned.
- 2-hydroxy-atorvastatin-lactone-glucuronide [periplasm] + H+ [periplasm] -> 2-hydroxy-atorvastatin-lactone-glucuronide [cytosol] + H+ [cytosol]. Glucuronate transport in via proton symport 2-hydroxy-atorvastatin-lactone-glucuronide, periplasmatic, no gene assigned.
- 2-hydroxy-atorvastatin-lactone / ortho-hydroxy-atorvastatin lactone [cytosol] -> 2-hydroxy-atorvastatin-lactone / ortho-hydroxy-atorvastatin lactone [periplasm]. beta-glucuronidase reaction product export 2-hydroxy-atorvastatin-lactone / ortho-hydroxy-atorvastatin lactone, periplasmatic, no gene assigned.
- 2-hydroxy-atorvastatin-lactone / ortho-hydroxy-atorvastatin lactone [extracellular space] <-> 2-hydroxy-atorvastatin-lactone / ortho-hydroxy-atorvastatin lactone [periplasm]. 2-hydroxy-atorvastatin-lactone / ortho-hydroxy-atorvastatin lactone diffusion extracellular to periplasm, no gene assigned.
- 2-hydroxy S-ibuprofen-glucuronide [extracellular space] <-> 2-hydroxy S-ibuprofen-glucuronide [periplasm]. 2-hydroxy S-ibuprofen-glucuronide diffusion extracellular to periplasm, no gene assigned.
- 2-hydroxy S-ibuprofen-glucuronide [periplasm] + H+ [periplasm] -> 2-hydroxy S-ibuprofen-glucuronide [cytosol] + H+ [cytosol]. Glucuronate transport in via proton symport (in),2-hydroxy S-ibuprofen-glucuronide, periplasmatic, no gene assigned.
- 2-hydroxy-S-ibuprofen [cytosol] -> 2-hydroxy-S-ibuprofen [periplasm]. beta-glucuronidase reaction product export,2-hydroxy-S-ibuprofen, periplasmatic, no gene assigned.
- 2-hydroxy-S-ibuprofen [extracellular space] <-> 2-hydroxy-S-ibuprofen [periplasm]. 2-hydroxy-S-ibuprofen diffusion extracellular to periplasm, no gene assigned.
- 2-Oxobutanoate [extracellular space] <-> 2-Oxobutanoate [periplasm]. 2-Oxobutanoate diffusion extracellular to periplasm, no gene assigned.
- 2-Oxobutanoate [periplasm] + H+ [periplasm] <-> 2-Oxobutanoate [cytosol] + H+ [cytosol]. 2-Oxobutanoate transport via proton symport, reversible, periplasmatic, no gene assigned.
- 2-Hydroxy Carbamazepine Glucuronide [extracellular space] <-> 2-Hydroxy Carbamazepine Glucuronide [periplasm]. 2-Hydroxy Carbamazepine Glucuronide diffusion extracellular to periplasm, no gene assigned.
- 2-Hydroxy Carbamazepine Glucuronide [periplasm] + H+ [periplasm] -> 2-Hydroxy Carbamazepine Glucuronide [cytosol] + H+ [cytosol]. Glucuronate transport in via proton symport 2-Hydroxy Carbamazepine Glucuronide, periplasmatic, no gene assigned.
- 2-Hydroxycarbamazepine [cytosol] -> 2-Hydroxycarbamazepine [periplasm]. beta-glucuronidase reaction product export 2-Hydroxycarbamazepine, periplasmatic, no gene assigned.
- 2-Hydroxycarbamazepine [extracellular space] <-> 2-Hydroxycarbamazepine [periplasm]. 2-Hydroxycarbamazepine diffusion extracellular to periplasm, no gene assigned.
- 2-Hydroxymetronidazole Glucuronide [extracellular space] <-> 2-Hydroxymetronidazole Glucuronide [periplasm]. 2-Hydroxymetronidazole Glucuronide diffusion extracellular to periplasm, no gene assigned.
- 2-Hydroxymetronidazole Glucuronide [periplasm] + H+ [periplasm] -> 2-Hydroxymetronidazole Glucuronide [cytosol] + H+ [cytosol]. Glucuronate transport in via proton symport 2-Hydroxymetronidazole Glucuronide, periplasmatic, no gene assigned.
- 2-Hydroxymetronidazole [cytosol] -> 2-Hydroxymetronidazole [periplasm]. beta-glucuronidase reaction product export 2-Hydroxymetronidazole, periplasmatic, no gene assigned.
- 2-Hydroxymetronidazole [extracellular space] <-> 2-Hydroxymetronidazole [periplasm]. 2-Hydroxymetronidazole diffusion extracellular to periplasm, no gene assigned.
- (3,4-dihydroxyphenyl)acetate [extracellular space] <-> (3,4-dihydroxyphenyl)acetate [periplasm]. (3,4-dihydroxyphenyl)acetate diffusion extracellular to periplasm, no gene assigned.
- (3,4-dihydroxyphenyl)acetate [periplasm] + H+ [periplasm] <-> (3,4-dihydroxyphenyl)acetate [cytosol] + H+ [cytosol]. (3,4-dihydroxyphenyl)acetate transport in via proton symport reversible, periplasmatic, no gene assigned.
- L-dopa [extracellular space] <-> L-dopa [periplasm]. L-dopa diffusion extracellular to periplasm, no gene assigned.
- L-dopa [periplasm] + Dopamine [cytosol] <-> L-dopa [cytosol] + Dopamine [periplasm]. L-Dopa/Dopamine antiport, periplasmatic, no gene assigned.
- Dopamine [extracellular space] <-> Dopamine [periplasm]. Dopamine diffusion extracellular to periplasm, no gene assigned.
- 3-hydroxy S-ibuprofen-glucuronide [extracellular space] <-> 3-hydroxy S-ibuprofen-glucuronide [periplasm]. 3-hydroxy S-ibuprofen-glucuronide diffusion extracellular to periplasm, no gene assigned.
- 3-hydroxy S-ibuprofen-glucuronide [periplasm] + H+ [periplasm] -> 3-hydroxy S-ibuprofen-glucuronide [cytosol] + H+ [cytosol]. Glucuronate transport in via proton symport (in),3-hydroxy S-ibuprofen-glucuronide, periplasmatic, no gene assigned.
- 3-hydroxy S-ibuprofen [cytosol] -> 3-hydroxy S-ibuprofen [periplasm]. beta-glucuronidase reaction product export,3-hydroxy S-ibuprofen, periplasmatic, no gene assigned.
- 3-hydroxy S-ibuprofen [extracellular space] <-> 3-hydroxy S-ibuprofen [periplasm]. 3-hydroxy S-ibuprofen diffusion extracellular to periplasm, no gene assigned.
- 3-Hydroxyphenylacetate [extracellular space] <-> 3-Hydroxyphenylacetate [periplasm]. 3-Hydroxyphenylacetate diffusion extracellular to periplasm, no gene assigned.
- 3-Hydroxyphenylacetate [periplasm] + H+ [periplasm] <-> 3-Hydroxyphenylacetate [cytosol] + H+ [cytosol]. 3-Hydroxyphenylacetate transport in via proton symport reversible, periplasmatic, no gene assigned.
- 3-methoxy-acetaminophen [cytosol] -> 3-methoxy-acetaminophen [periplasm]. beta-glucuronidase reaction product export 3-methoxy-acetaminophen, periplasmatic, no gene assigned.
- 3-methoxy-acetaminophen [extracellular space] <-> 3-methoxy-acetaminophen [periplasm]. 3-methoxy-acetaminophen diffusion extracellular to periplasm, no gene assigned.
- 3-Hydroxy Carbamazepine Glucuronide [extracellular space] <-> 3-Hydroxy Carbamazepine Glucuronide [periplasm]. 3-Hydroxy Carbamazepine Glucuronide diffusion extracellular to periplasm, no gene assigned.
- 3-Hydroxy Carbamazepine Glucuronide [periplasm] + H+ [periplasm] -> 3-Hydroxy Carbamazepine Glucuronide [cytosol] + H+ [cytosol]. Glucuronate transport in via proton symport 3-Hydroxy Carbamazepine Glucuronide, periplasmatic, no gene assigned.
- 3-Hydroxycarbamazepine [cytosol] -> 3-Hydroxycarbamazepine [periplasm]. beta-glucuronidase reaction product export 3-Hydroxycarbamazepine, periplasmatic, no gene assigned.
- 3-Hydroxycarbamazepine [extracellular space] <-> 3-Hydroxycarbamazepine [periplasm]. 3-Hydroxycarbamazepine diffusion extracellular to periplasm, no gene assigned.
- 3-Hydroxydesloratadine Glucuronide [extracellular space] <-> 3-Hydroxydesloratadine Glucuronide [periplasm]. 3-Hydroxydesloratadine Glucuronide diffusion extracellular to periplasm, no gene assigned.
- 3-Hydroxydesloratadine Glucuronide [periplasm] + H+ [periplasm] -> 3-Hydroxydesloratadine Glucuronide [cytosol] + H+ [cytosol]. Glucuronate transport in via proton symport 3-Hydroxydesloratadine Glucuronide, periplasmatic, no gene assigned.
- 3-Hydroxydesloratadine [cytosol] -> 3-Hydroxydesloratadine [periplasm]. beta-glucuronidase reaction product export 3-Hydroxydesloratadine, periplasmatic, no gene assigned.
- 3-Hydroxydesloratadine [extracellular space] <-> 3-Hydroxydesloratadine [periplasm]. 3-Hydroxydesloratadine diffusion extracellular to periplasm, no gene assigned.
- 3-Hydroxy N-Desethylamiodarone Glucuronide (3-Hydroxy_MDEA_Glc) (M15) [extracellular space] <-> 3-Hydroxy N-Desethylamiodarone Glucuronide (3-Hydroxy_MDEA_Glc) (M15) [periplasm]. 3-Hydroxy N-Desethylamiodarone Glucuronide (3-Hydroxy_MDEA_Glc) (M15) diffusion extracellular to periplasm, no gene assigned.
- 3-Hydroxy N-Desethylamiodarone Glucuronide (3-Hydroxy_MDEA_Glc) (M15) [periplasm] + H+ [periplasm] -> 3-Hydroxy N-Desethylamiodarone Glucuronide (3-Hydroxy_MDEA_Glc) (M15) [cytosol] + H+ [cytosol]. Glucuronate transport in via proton symport 3-Hydroxy N-Desethylamiodarone Glucuronide (3-Hydroxy_MDEA_Glc) (M15), periplasmatic, no gene assigned.
- 3-Hydroxy N-Desethylamiodarone (3-Hydroxy_MDEA) (M8) [cytosol] -> 3-Hydroxy N-Desethylamiodarone (3-Hydroxy_MDEA) (M8) [periplasm]. beta-glucuronidase reaction product export 3-Hydroxy N-Desethylamiodarone (3-Hydroxy_MDEA) (M8), periplasmatic, no gene assigned.
- 3-Hydroxy N-Desethylamiodarone (3-Hydroxy_MDEA) (M8) [extracellular space] <-> 3-Hydroxy N-Desethylamiodarone (3-Hydroxy_MDEA) (M8) [periplasm]. 3-Hydroxy N-Desethylamiodarone (3-Hydroxy_MDEA) (M8) diffusion extracellular to periplasm, no gene assigned.
- 3-Hydroxymorphinan O-Glucuronide [extracellular space] <-> 3-Hydroxymorphinan O-Glucuronide [periplasm]. 3-Hydroxymorphinan O-Glucuronide diffusion extracellular to periplasm, no gene assigned.
- 3-Hydroxymorphinan O-Glucuronide [periplasm] + H+ [periplasm] -> 3-Hydroxymorphinan O-Glucuronide [cytosol] + H+ [cytosol]. Glucuronate transport in via proton symport 3-Hydroxymorphinan O-Glucuronide, periplasmatic, no gene assigned.
- 3-Hydroxymorphinan [cytosol] -> 3-Hydroxymorphinan [periplasm]. beta-glucuronidase reaction product export 3-Hydroxymorphinan, periplasmatic, no gene assigned.
- 3-Hydroxymorphinan [extracellular space] <-> 3-Hydroxymorphinan [periplasm]. 3-Hydroxymorphinan diffusion extracellular to periplasm, no gene assigned.
- 4-Aminobutanoate [extracellular space] <-> 4-Aminobutanoate [periplasm]. 4-Aminobutanoate diffusion extracellular to periplasm, no gene assigned.
- 4-Aminobutanoate [periplasm] + H+ [periplasm] -> 4-Aminobutanoate [cytosol] + H+ [cytosol]. 4-aminobutyrate reversible transport in via proton symport, irreversible, periplasmatic, no gene assigned.
- 4-Aminobutanoate [cytosol] + L-glutamate [periplasm] <-> 4-Aminobutanoate [periplasm] + L-glutamate [cytosol]. 4-aminobutyrate/glutamate antiport, periplasmatic, no gene assigned.
- 4-Aminobenzoate [extracellular space] <-> 4-Aminobenzoate [periplasm]. 4-Aminobenzoate diffusion extracellular to periplasm, no gene assigned.
- 4-Aminobenzoate [periplasm] + H+ [periplasm] -> 4-Aminobenzoate [cytosol] + H+ [cytosol]. 4-aminobenzoic acid transport via proton symport, periplasmatic, no gene assigned.
- 4-Dehydroxytempol 1-O-Glucuronide [extracellular space] <-> 4-Dehydroxytempol 1-O-Glucuronide [periplasm]. 4-Dehydroxytempol 1-O-Glucuronide diffusion extracellular to periplasm, no gene assigned.
- 4-Dehydroxytempol 1-O-Glucuronide [periplasm] + H+ [periplasm] -> 4-Dehydroxytempol 1-O-Glucuronide [cytosol] + H+ [cytosol]. Glucuronate transport in via proton symport 4-Dehydroxytempol 1-O-Glucuronide, periplasmatic, no gene assigned.
- 4-Dehydroxytempol [cytosol] -> 4-Dehydroxytempol [periplasm]. beta-glucuronidase reaction product export 4-Dehydroxytempol, periplasmatic, no gene assigned.
- 4-Dehydroxytempol [extracellular space] <-> 4-Dehydroxytempol [periplasm]. 4-Dehydroxytempol diffusion extracellular to periplasm, no gene assigned.
- 4-OH-midazolam-glucuronide [extracellular space] <-> 4-OH-midazolam-glucuronide [periplasm]. 4-OH-midazolam-glucuronide diffusion extracellular to periplasm, no gene assigned.
- 4-OH-midazolam-glucuronide [periplasm] + H+ [periplasm] -> 4-OH-midazolam-glucuronide [cytosol] + H+ [cytosol]. Glucuronate transport in via proton symport 4-OH-midazolam-glucuronide, periplasmatic, no gene assigned.
- 4-OH-midazolam [cytosol] -> 4-OH-midazolam [periplasm]. beta-glucuronidase reaction product export 4-OH-midazolam, periplasmatic, no gene assigned.
- 4-OH-midazolam [extracellular space] <-> 4-OH-midazolam [periplasm]. 4-OH-midazolam diffusion extracellular to periplasm, no gene assigned.
- 4-Hydroxydiclofenac Glucuronide [extracellular space] <-> 4-Hydroxydiclofenac Glucuronide [periplasm]. 4-Hydroxydiclofenac Glucuronide diffusion extracellular to periplasm, no gene assigned.
- 4-Hydroxydiclofenac Glucuronide [periplasm] + H+ [periplasm] -> 4-Hydroxydiclofenac Glucuronide [cytosol] + H+ [cytosol]. Glucuronate transport in via proton symport 4-Hydroxydiclofenac Glucuronide, periplasmatic, no gene assigned.
- 4-Hydroxydiclofenac [cytosol] -> 4-Hydroxydiclofenac [periplasm]. beta-glucuronidase reaction product export 4-Hydroxydiclofenac, periplasmatic, no gene assigned.
- 4-Hydroxydiclofenac [extracellular space] <-> 4-Hydroxydiclofenac [periplasm]. 4-Hydroxydiclofenac diffusion extracellular to periplasm, no gene assigned.
- 4-Hydroxybenzyl Ketoprofen Glucuronide [extracellular space] <-> 4-Hydroxybenzyl Ketoprofen Glucuronide [periplasm]. 4-Hydroxybenzyl Ketoprofen Glucuronide diffusion extracellular to periplasm, no gene assigned.
- 4-Hydroxybenzyl Ketoprofen Glucuronide [periplasm] + H+ [periplasm] -> 4-Hydroxybenzyl Ketoprofen Glucuronide [cytosol] + H+ [cytosol]. Glucuronate transport in via proton symport 4-Hydroxybenzyl Ketoprofen Glucuronide, periplasmatic, no gene assigned.
- 4-Hydroxybenzyl Ketoprofen [cytosol] -> 4-Hydroxybenzyl Ketoprofen [periplasm]. beta-glucuronidase reaction product export 4-Hydroxybenzyl Ketoprofen, periplasmatic, no gene assigned.
- 4-Hydroxybenzyl Ketoprofen [extracellular space] <-> 4-Hydroxybenzyl Ketoprofen [periplasm]. 4-Hydroxybenzyl Ketoprofen diffusion extracellular to periplasm, no gene assigned.
- 4-Hydroxy Levamisole Glucuronide [extracellular space] <-> 4-Hydroxy Levamisole Glucuronide [periplasm]. 4-Hydroxy Levamisole Glucuronide diffusion extracellular to periplasm, no gene assigned.
- 4-Hydroxy Levamisole Glucuronide [periplasm] + H+ [periplasm] -> 4-Hydroxy Levamisole Glucuronide [cytosol] + H+ [cytosol]. Glucuronate transport in via proton symport 4-Hydroxy Levamisole Glucuronide, periplasmatic, no gene assigned.
- 4-Hydroxy Levamisole (M1) [cytosol] -> 4-Hydroxy Levamisole (M1) [periplasm]. beta-glucuronidase reaction product export 4-Hydroxy Levamisole (M1), periplasmatic, no gene assigned.
- 4-Hydroxy Levamisole (M1) [extracellular space] <-> 4-Hydroxy Levamisole (M1) [periplasm]. 4-Hydroxy Levamisole (M1) diffusion extracellular to periplasm, no gene assigned.
- 4-Hydroxymethamphetamine Glucuronide [extracellular space] <-> 4-Hydroxymethamphetamine Glucuronide [periplasm]. 4-Hydroxymethamphetamine Glucuronide diffusion extracellular to periplasm, no gene assigned.
- 4-Hydroxymethamphetamine Glucuronide [periplasm] + H+ [periplasm] -> 4-Hydroxymethamphetamine Glucuronide [cytosol] + H+ [cytosol]. Glucuronate transport in via proton symport 4-Hydroxymethamphetamine Glucuronide, periplasmatic, no gene assigned.
- 4-Hydroxymethamphetamine [cytosol] -> 4-Hydroxymethamphetamine [periplasm]. beta-glucuronidase reaction product export 4-Hydroxymethamphetamine, periplasmatic, no gene assigned.
- 4-Hydroxymethamphetamine [extracellular space] <-> 4-Hydroxymethamphetamine [periplasm]. 4-Hydroxymethamphetamine diffusion extracellular to periplasm, no gene assigned.
- 4-Hydroxypropranolol Glucuronide [extracellular space] <-> 4-Hydroxypropranolol Glucuronide [periplasm]. 4-Hydroxypropranolol Glucuronide diffusion extracellular to periplasm, no gene assigned.
- 4-Hydroxypropranolol Glucuronide [periplasm] + H+ [periplasm] -> 4-Hydroxypropranolol Glucuronide [cytosol] + H+ [cytosol]. Glucuronate transport in via proton symport 4-Hydroxypropranolol Glucuronide, periplasmatic, no gene assigned.
- 4-Hydroxypropanolol [cytosol] -> 4-Hydroxypropanolol [periplasm]. beta-glucuronidase reaction product export 4-Hydroxypropanolol, periplasmatic, no gene assigned.
- 4-Hydroxypropanolol [extracellular space] <-> 4-Hydroxypropanolol [periplasm]. 4-Hydroxypropanolol diffusion extracellular to periplasm, no gene assigned.
- 4-Hydroxy Triazolam Glucuronide [extracellular space] <-> 4-Hydroxy Triazolam Glucuronide [periplasm]. 4-Hydroxy Triazolam Glucuronide diffusion extracellular to periplasm, no gene assigned.
- 4-Hydroxy Triazolam Glucuronide [periplasm] + H+ [periplasm] -> 4-Hydroxy Triazolam Glucuronide [cytosol] + H+ [cytosol]. Glucuronate transport in via proton symport 4-Hydroxy Triazolam Glucuronide, periplasmatic, no gene assigned.
- 4-Hydroxytriazolam [cytosol] -> 4-Hydroxytriazolam [periplasm]. beta-glucuronidase reaction product export 4-Hydroxytriazolam, periplasmatic, no gene assigned.
- 4-Hydroxytriazolam [extracellular space] <-> 4-Hydroxytriazolam [periplasm]. 4-Hydroxytriazolam diffusion extracellular to periplasm, no gene assigned.
- 4-Hydroxyvoriconazole Glucuronide [extracellular space] <-> 4-Hydroxyvoriconazole Glucuronide [periplasm]. 4-Hydroxyvoriconazole Glucuronide diffusion extracellular to periplasm, no gene assigned.
- 4-Hydroxyvoriconazole Glucuronide [periplasm] + H+ [periplasm] -> 4-Hydroxyvoriconazole Glucuronide [cytosol] + H+ [cytosol]. Glucuronate transport in via proton symport 4-Hydroxyvoriconazole Glucuronide, periplasmatic, no gene assigned.
- 4-Hydroxyvoriconazole [cytosol] -> 4-Hydroxyvoriconazole [periplasm]. beta-glucuronidase reaction product export 4-Hydroxyvoriconazole, periplasmatic, no gene assigned.
- 4-Hydroxyvoriconazole [extracellular space] <-> 4-Hydroxyvoriconazole [periplasm]. 4-Hydroxyvoriconazole diffusion extracellular to periplasm, no gene assigned.
- 5-Aminosalicylic Acid (Mesalamine) [extracellular space] <-> 5-Aminosalicylic Acid (Mesalamine) [periplasm]. 5-aminosalicylic acid (Mesalamine) diffusion extracellular to periplasm, no gene assigned.
- 5-Aminosalicylic Acid (Mesalamine) [periplasm] <-> 5-Aminosalicylic Acid (Mesalamine) [cytosol]. 5-aminosalicylic acid permease, periplasmatic, no gene assigned.
- 5-Fluorouracil [extracellular space] <-> 5-Fluorouracil [periplasm]. 5-Fluorouracil diffusion extracellular to periplasm, no gene assigned.
- 5-Fluorouracil [periplasm] <-> 5-Fluorouracil [cytosol]. 5-Fluorouracil transport via Faciliated Diffusion, periplasmatic, no gene assigned.
- 5-Methyltetrahydrofolate [extracellular space] <-> 5-Methyltetrahydrofolate [periplasm]. 5-Methyltetrahydrofolate diffusion extracellular to periplasm, no gene assigned.
- 5-hydroxy-fluvastatin-glucuronide [extracellular space] <-> 5-hydroxy-fluvastatin-glucuronide [periplasm]. 5-hydroxy-fluvastatin-glucuronide diffusion extracellular to periplasm, no gene assigned.
- 5-hydroxy-fluvastatin-glucuronide [periplasm] + H+ [periplasm] -> 5-hydroxy-fluvastatin-glucuronide [cytosol] + H+ [cytosol]. Glucuronate transport in via proton symport 5-hydroxy-fluvastatin-glucuronide, periplasmatic, no gene assigned.
- 5-hydroxy-fluvastatin [cytosol] -> 5-hydroxy-fluvastatin [periplasm]. beta-glucuronidase reaction product export 5-hydroxy-fluvastatin, periplasmatic, no gene assigned.
- 5-hydroxy-fluvastatin [extracellular space] <-> 5-hydroxy-fluvastatin [periplasm]. 5-hydroxy-fluvastatin diffusion extracellular to periplasm, no gene assigned.
- 5-Hydroxy-Sulfapyridine-O-Glucuronide [extracellular space] <-> 5-Hydroxy-Sulfapyridine-O-Glucuronide [periplasm]. 5-Hydroxy-Sulfapyridine-O-Glucuronide diffusion extracellular to periplasm, no gene assigned.
- 5-Hydroxy-Sulfapyridine-O-Glucuronide [periplasm] + H+ [periplasm] -> 5-Hydroxy-Sulfapyridine-O-Glucuronide [cytosol] + H+ [cytosol]. Glucuronate transport in via proton symport 5-Hydroxy-Sulfapyridine-O-Glucuronide, periplasmatic, no gene assigned.
- 5-Hydroxy-Sulfapyridine [cytosol] -> 5-Hydroxy-Sulfapyridine [periplasm]. beta-glucuronidase reaction product export 5-Hydroxy-Sulfapyridine, periplasmatic, no gene assigned.
- 5-Hydroxy-Sulfapyridine [extracellular space] <-> 5-Hydroxy-Sulfapyridine [periplasm]. 5-Hydroxy-Sulfapyridine diffusion extracellular to periplasm, no gene assigned.
- 6-beta-OH-gliclazide-glucuronide [extracellular space] <-> 6-beta-OH-gliclazide-glucuronide [periplasm]. 6-beta-OH-gliclazide-glucuronide diffusion extracellular to periplasm, no gene assigned.
- 6-beta-OH-gliclazide-glucuronide [periplasm] + H+ [periplasm] -> 6-beta-OH-gliclazide-glucuronide [cytosol] + H+ [cytosol]. Glucuronate transport in via proton symport 6-beta-OH-gliclazide-glucuronide, periplasmatic, no gene assigned.
- 6-beta-OH-gliclazide [cytosol] -> 6-beta-OH-gliclazide [periplasm]. beta-glucuronidase reaction product export 6-beta-OH-gliclazide, periplasmatic, no gene assigned.
- 6-beta-OH-gliclazide [extracellular space] <-> 6-beta-OH-gliclazide [periplasm]. 6-beta-OH-gliclazide diffusion extracellular to periplasm, no gene assigned.
- 6-hydroxy-fluvastatin-glucuronide [extracellular space] <-> 6-hydroxy-fluvastatin-glucuronide [periplasm]. 6-hydroxy-fluvastatin-glucuronide diffusion extracellular to periplasm, no gene assigned.
- 6-hydroxy-fluvastatin-glucuronide [periplasm] + H+ [periplasm] -> 6-hydroxy-fluvastatin-glucuronide [cytosol] + H+ [cytosol]. Glucuronate transport in via proton symport 6-hydroxy-fluvastatin-glucuronide, periplasmatic, no gene assigned.
- 6-hydroxy-fluvastatin [cytosol] -> 6-hydroxy-fluvastatin [periplasm]. beta-glucuronidase reaction product export 6-hydroxy-fluvastatin, periplasmatic, no gene assigned.
- 6-hydroxy-fluvastatin [extracellular space] <-> 6-hydroxy-fluvastatin [periplasm]. 6-hydroxy-fluvastatin diffusion extracellular to periplasm, no gene assigned.
- 7-Aminoclonazepam [extracellular space] <-> 7-Aminoclonazepam [periplasm]. 7-Aminoclonazepam diffusion extracellular to periplasm, no gene assigned.
- 7-beta-OH-gliclazide-glucuronide [extracellular space] <-> 7-beta-OH-gliclazide-glucuronide [periplasm]. 7-beta-OH-gliclazide-glucuronide diffusion extracellular to periplasm, no gene assigned.
- 7-beta-OH-gliclazide-glucuronide [periplasm] + H+ [periplasm] -> 7-beta-OH-gliclazide-glucuronide [cytosol] + H+ [cytosol]. Glucuronate transport in via proton symport (in),7-beta-OH-gliclazide-glucuronide, periplasmatic, no gene assigned.
- 7-beta-OH-gliclazide [cytosol] -> 7-beta-OH-gliclazide [periplasm]. beta-glucuronidase reaction product export,7-beta-OH-gliclazide, periplasmatic, no gene assigned.
- 7-beta-OH-gliclazide [extracellular space] <-> 7-beta-OH-gliclazide [periplasm]. 7-beta-OH-gliclazide diffusion extracellular to periplasm, no gene assigned.
- 7-Dehydrochenodeoxycholate [extracellular space] <-> 7-Dehydrochenodeoxycholate [periplasm]. 7-Dehydrochenodeoxycholate diffusion extracellular to periplasm, no gene assigned.
- 3alpha,12alpha-Dihydroxy-7-oxo-5beta-cholanate [extracellular space] <-> 3alpha,12alpha-Dihydroxy-7-oxo-5beta-cholanate [periplasm]. 3alpha,12alpha-Dihydroxy-7-oxo-5beta-cholanate diffusion extracellular to periplasm, no gene assigned.
- 3alpha,12alpha-Dihydroxy-7-oxo-5beta-cholanate [periplasm] + H+ [periplasm] <-> 3alpha,12alpha-Dihydroxy-7-oxo-5beta-cholanate [cytosol] + H+ [cytosol]. Bile acid transport, 7-Dehydrocholate, periplasmatic, no gene assigned.
- 7-hydroxy-Efavirenz Glucuronide [extracellular space] <-> 7-hydroxy-Efavirenz Glucuronide [periplasm]. 7-hydroxy-Efavirenz Glucuronide diffusion extracellular to periplasm, no gene assigned.
- 7-hydroxy-Efavirenz Glucuronide [periplasm] + H+ [periplasm] -> 7-hydroxy-Efavirenz Glucuronide [cytosol] + H+ [cytosol]. Glucuronate transport in via proton symport 7-hydroxy-Efavirenz Glucuronide, periplasmatic, no gene assigned.
- 7-hydroxy-Efavirenz [cytosol] -> 7-hydroxy-Efavirenz [periplasm]. beta-glucuronidase reaction product export 7-hydroxy-Efavirenz, periplasmatic, no gene assigned.
- 7-hydroxy-Efavirenz [extracellular space] <-> 7-hydroxy-Efavirenz [periplasm]. 7-hydroxy-Efavirenz diffusion extracellular to periplasm, no gene assigned.
- 8,14-Dihydroxyefavirenz Glucuronide [extracellular space] <-> 8,14-Dihydroxyefavirenz Glucuronide [periplasm]. 8,14-Dihydroxyefavirenz Glucuronide diffusion extracellular to periplasm, no gene assigned.
- 8,14-Dihydroxyefavirenz Glucuronide [periplasm] + H+ [periplasm] -> 8,14-Dihydroxyefavirenz Glucuronide [cytosol] + H+ [cytosol]. Glucuronate transport in via proton symport 8 14-Dihydroxyefavirenz Glucuronide, periplasmatic, no gene assigned.
- 8,14-Dihydroxyefavirenz [cytosol] -> 8,14-Dihydroxyefavirenz [periplasm]. beta-glucuronidase reaction product export 8 14-Dihydroxyefavirenz, periplasmatic, no gene assigned.
- 8,14-Dihydroxyefavirenz [extracellular space] <-> 8,14-Dihydroxyefavirenz [periplasm]. 8,14-Dihydroxyefavirenz diffusion extracellular to periplasm, no gene assigned.
- 8-hydroxy-Efavirenz Glucuronide [extracellular space] <-> 8-hydroxy-Efavirenz Glucuronide [periplasm]. 8-hydroxy-Efavirenz Glucuronide diffusion extracellular to periplasm, no gene assigned.
- 8-hydroxy-Efavirenz Glucuronide [periplasm] + H+ [periplasm] -> 8-hydroxy-Efavirenz Glucuronide [cytosol] + H+ [cytosol]. Glucuronate transport in via proton symport 8-hydroxy-Efavirenz Glucuronide, periplasmatic, no gene assigned.
- 8-hydroxy-Efavirenz [cytosol] -> 8-hydroxy-Efavirenz [periplasm]. beta-glucuronidase reaction product export 8-hydroxy-Efavirenz, periplasmatic, no gene assigned.
- 8-hydroxy-Efavirenz [extracellular space] <-> 8-hydroxy-Efavirenz [periplasm]. 8-hydroxy-Efavirenz diffusion extracellular to periplasm, no gene assigned.
- N-Acetyl-5-Aminosalicylic Acid [cytosol] <-> N-Acetyl-5-Aminosalicylic Acid [periplasm]. N-Acetyl-5-Aminosalicylic Acid permease, periplasmatic, no gene assigned.
- N-Acetyl-5-Aminosalicylic Acid [extracellular space] <-> N-Acetyl-5-Aminosalicylic Acid [periplasm]. N-Acetyl-5-Aminosalicylic Acid diffusion extracellular to periplasm, no gene assigned.
- Acetoacetate [extracellular space] <-> Acetoacetate [periplasm]. acetoacetate diffusion extracellular to periplasm, no gene assigned.
- Acetoacetate [periplasm] + H+ [periplasm] <-> Acetoacetate [cytosol] + H+ [cytosol]. Acetoacetate Transport via Proton Symport, periplasmatic, no gene assigned.
- Acetaldehyde [extracellular space] <-> Acetaldehyde [periplasm]. acetaldehyde diffusion extracellular to periplasm, no gene assigned.
- Acetaldehyde [periplasm] <-> Acetaldehyde [cytosol]. Acetaldehyde Reversible Transport, periplasmatic, no gene assigned.
- N-acetyl-D-glucosamine [extracellular space] <-> N-acetyl-D-glucosamine [periplasm]. N-acetyl-D-glucosamine diffusion extracellular to periplasm, no gene assigned.
- N-acetyl-D-glucosamine [periplasm] + Phosphoenolpyruvate [cytosol] -> N-acetyl-D-glucosamine 6-phosphate(2-) [cytosol] + Pyruvate [cytosol]. N-Acetyl-D-glucosamine transport via PEP:Pyr PTS, periplasmatic, no gene assigned.
- N-Acetylisoniazid [cytosol] <-> N-Acetylisoniazid [periplasm]. N-Acetylisoniazid permease, periplasmatic, no gene assigned.
- N-Acetylisoniazid [extracellular space] <-> N-Acetylisoniazid [periplasm]. N-Acetylisoniazid diffusion extracellular to periplasm, no gene assigned.
- Acetaminophen glucuronide [extracellular space] <-> Acetaminophen glucuronide [periplasm]. Acetaminophen glucuronide diffusion extracellular to periplasm, no gene assigned.
- Acetaminophen glucuronide [periplasm] + H+ [periplasm] -> Acetaminophen glucuronide [cytosol] + H+ [cytosol]. Glucuronate transport in via proton symport Acetaminophen glucuronide, periplasmatic, no gene assigned.
- Acetaminophen Glucuronide [extracellular space] <-> Acetaminophen Glucuronide [periplasm]. Acetaminophen Glucuronide diffusion extracellular to periplasm, no gene assigned.
- Acetaminophen Glucuronide [periplasm] + H+ [periplasm] -> Acetaminophen Glucuronide [cytosol] + H+ [cytosol]. Glucuronate transport in via proton symport Acetaminophen Glucuronide, periplasmatic, no gene assigned.
- acetaminophen/ paracetamol [cytosol] -> acetaminophen/ paracetamol [periplasm]. beta-glucuronidase reaction product export Acetaminophen, periplasmatic, no gene assigned.
- acetaminophen/ paracetamol [extracellular space] <-> acetaminophen/ paracetamol [periplasm]. acetaminophen/ paracetamol diffusion extracellular to periplasm, no gene assigned.
- Acetyl 4-Aminobenzoylglycine Glucuronide [extracellular space] <-> Acetyl 4-Aminobenzoylglycine Glucuronide [periplasm]. Acetyl 4-Aminobenzoylglycine Glucuronide diffusion extracellular to periplasm, no gene assigned.
- Acetyl 4-Aminobenzoylglycine Glucuronide [periplasm] + H+ [periplasm] -> Acetyl 4-Aminobenzoylglycine Glucuronide [cytosol] + H+ [cytosol]. Glucuronate transport in via proton symport Acetyl 4-Aminobenzoylglycine Glucuronide, periplasmatic, no gene assigned.
- Acetyl 4-Aminobenzoylglycine [cytosol] -> Acetyl 4-Aminobenzoylglycine [periplasm]. beta-glucuronidase reaction product export Acetyl 4-Aminobenzoylglycine, periplasmatic, no gene assigned.
- Acetyl 4-Aminobenzoylglycine [extracellular space] <-> Acetyl 4-Aminobenzoylglycine [periplasm]. Acetyl 4-Aminobenzoylglycine diffusion extracellular to periplasm, no gene assigned.
- Acetate [extracellular space] <-> Acetate [periplasm]. acetate diffusion extracellular to periplasm, no gene assigned.
- Acetate [periplasm] <-> Acetate [cytosol]. acetate transporter, periplasmatic, no gene assigned.
- Adenosine [extracellular space] <-> Adenosine [periplasm]. Adenosine diffusion extracellular to periplasm, no gene assigned.
- Adenosine [periplasm] + H+ [periplasm] <-> Adenosine [cytosol] + H+ [cytosol]. Adenosine Transport Cnt3, periplasmatic, no gene assigned.
- Adenosylcobalamin [extracellular space] <-> Adenosylcobalamin [periplasm]. Adenosylcobalamin diffusion extracellular to periplasm, no gene assigned.
- Adenosylcobalamin [periplasm] + ATP [cytosol] + H2O [cytosol] -> Adenosylcobalamin [cytosol] + ADP [cytosol] + H+ [cytosol] + phosphate [cytosol]. Adenosylcobalamin transport via ABC system, periplasmatic, no gene assigned.
- Adenosylcobalamin [cytosol] -> Adenosylcobalamin [periplasm]. Release of B12 by SIMPle Diffusion, periplasmatic, no gene assigned.
- 2-Oxoglutarate [extracellular space] <-> 2-Oxoglutarate [periplasm]. 2-Oxoglutarate diffusion extracellular to periplasm, no gene assigned.